# Cardiolipin Biosynthesis CL(20:4(5Z,8Z,11Z,14Z)/18:0/18:2(9Z,12Z)/20:2(11Z,14Z)) (SMP0694743)

Organism: Rattus norvegicus
Category: Metabolite Pathway / Metabolic
Propagated by homology from SMP0238613

## Summary
Cardiolipin (CL) is an important component of the inner mitochondrial membrane where it constitutes about 20% of the total lipid composition. It is essential for the optimal function of numerous enzymes that are involved in mitochondrial energy metabolism (Wikipedia). Cardiolipin biosynthesis occurs mainly in the mitochondria, but there also exists an alternative synthesis route for CDP-diacylglycerol that takes place in the endoplasmic reticulum. This second route may supplement this pathway. All membrane-localized enzymes are coloured dark green in the image. First, dihydroxyacetone phosphate (or glycerone phosphate) from glycolysis is used by the cytosolic enzyme glycerol-3-phosphate dehydrogenase [NAD(+)] to synthesize sn-glycerol 3-phosphate. Second, the mitochondrial outer membrane enzyme glycerol-3-phosphate acyltransferase esterifies an acyl-group to the sn-1 position of sn-glycerol 3-phosphate to form 1-acyl-sn-glycerol 3-phosphate (lysophosphatidic acid or LPA). Third, the enzyme 1-acyl-sn-glycerol-3-phosphate acyltransferase converts LPA into phosphatidic acid (PA or 1,2-diacyl-sn-glycerol 3-phosphate) by esterifying an acyl-group to the sn-2 position of the glycerol backbone. PA is then transferred to the inner mitochondrial membrane to continue cardiolipin synthesis. Fourth, magnesium-dependent phosphatidate cytidylyltransferase catalyzes the conversion of PA into CDP-diacylglycerol. Fifth, CDP-diacylglycerol--glycerol-3-phosphate 3-phosphatidyltransferase synthesizes phosphatidylglycerophosphate (PGP). Sixth, phosphatidylglycerophosphatase and protein-tyrosine phosphatase dephosphorylates PGP to form phosphatidylglycerol (PG). Last, cardiolipin synthase catalyzes the synthesis of cardiolipin by transferring a phosphatidyl group from a second CDP-diacylglycerol to PG. It requires a divalent metal cation cofactor.

## References
PMID 15057822, PMID 22673903, PMID 15489334, PMID 15632090